BV (cumbof/muODE): genome-scale metabolic model of an organism or community that the file does not name (continued)
- S-methyl-5-thio-alpha-D-ribose 1-phosphate degradation III: 3, 3
- trans-cinnamoyl-CoA biosynthesis: 3, 3
- 1,2-dichloroethane degradation: 3, 1
- D-sorbitol degradation I: 3, 1
- sucrose degradation VII (sucrose 3-dehydrogenase): 3, 1
- sucrose degradation I (sucrose phosphotransferase): 3, 1
- trehalose biosynthesis I: 3, 1
- putrescine degradation I: 3, 1
- putrescine degradation IV: 3, 1
- putrescine degradation V: 3, 1
- 2,4-dinitrotoluene degradation: 3, 1
- reductive acetyl coenzyme A pathway I (homoacetogenic bacteria): 3, 2
- LWP-GS: 3, 2
- formate assimilation into 5,10-methylenetetrahydrofolate: 3, 2
- D-glucosaminate degradation: 3, 2
- pyrimidine ribonucleosides salvage III: 3, 1
- L-alanine biosynthesis I: 3, 1
- L-isoleucine degradation I: 3, 1
- L-leucine degradation IV (Stickland reaction): 3, 1
- L-valine degradation III (oxidative Stickland reaction): 3, 1
- PWY-8184: 3, 1
- L-leucine degradation V (oxidative Stickland reaction): 3, 1
- L-histidine degradation I: 3, 4
- L-histidine degradation II: 3, 4
- L-threonine biosynthesis: 3, 1
- D-arabinose degradation II: 3, 1
- chorismate biosynthesis from 3-dehydroquinate: 3, 3
- L-tyrosine biosynthesis II: 3, 3
- L-phenylalanine biosynthesis II: 3, 3
- L-tyrosine biosynthesis III: 3, 3
- N-acetylneuraminate and N-acetylmannosamine degradation I: 3, 1
- N-acetyl-D-galactosamine degradation: 3, 6
- D-galactosamine and N-acetyl-D-galactosamine degradation: 3, 6
- thiamine diphosphate biosynthesis III (Staphylococcus): 3, 6
- fucose degradation: 3, 6
- dTDP-4-O-demethyl-beta-L-noviose biosynthesis: 3, 4
- dTDP-N-acetylthomosamine biosynthesis: 3, 6
- dTDP-L-daunosamine biosynthesis: 3, 4
- dTDP-sibirosamine biosynthesis: 3, 4
- allantoin degradation to ureidoglycolate I (urea producing): 3, 1
- allantoin degradation to ureidoglycolate II (ammonia producing): 3, 1
- glycine betaine biosynthesis II (Gram-positive bacteria): 3, 2
- 1,4-dichlorobenzene degradation: 3, 1
- gamma-hexachlorocyclohexane degradation: 3, 1
- resorcinol degradation: 3, 1
- pentachlorophenol degradation: 3, 1
- 4-nitrophenol degradation II: 3, 1
- 4-sulfocatechol degradation: 3, 1
- 3,5-dichlorocatechol degradation: 3, 1
- 4-chlorocatechol degradation: 3, 1
- 3-chlorocatechol degradation I (ortho): 3, 1
- 4,5-dichlorocatechol degradation: 3, 1
- 3,4,6-trichlorocatechol degradation: 3, 1
- chlorosalicylate degradation: 3, 1
- 2,4,6-trichlorophenol degradation: 3, 1
- 3-chlorocatechol degradation II (ortho): 3, 1
- 2,4,5-trichlorophenoxyacetate degradation: 3, 1
- 4-aminophenol degradation: 3, 1
- gamma-resorcylate degradation II: 3, 1
- gamma-resorcylate degradation I: 3, 1
- L-lysine degradation VI: 3, 1
- L-arginine degradation VIII (arginine oxidase pathway): 3, 2
- L-arginine degradation IX (arginine:pyruvate transaminase pathway): 3, 2
- biotin biosynthesis from 8-amino-7-oxononanoate I: 3, 3
- 2FLHYD: 3, 6
- 4-amino-2-methyl-5-diphosphomethylpyrimidine biosynthesis: 3, 2
- adenosylcobinamide-GDP biosynthesis from cobyrinate a,c-diamide: 3, 2
- vanillin and vanillate degradation I: 3, 1
- vanillin and vanillate degradation II: 3, 1
- cob(II)yrinate a,c-diamide biosynthesis I (early cobalt insertion): 3, 2
- menaquinol-8 biosynthesis: 3, 1
- menaquinol-7 biosynthesis: 3, 1
- menaquinol-9 biosynthesis: 3, 1
- menaquinol-6 biosynthesis: 3, 1
- menaquinol-10 biosynthesis: 3, 1
- menaquinol-11 biosynthesis: 3, 1
- menaquinol-12 biosynthesis: 3, 1
- menaquinol-13 biosynthesis: 3, 1
- menaquinol-4 biosynthesis I: 3, 1
- thioredoxin pathway: 3, 1
- biotin-carboxyl carrier protein assembly: 3, 2
- mupirocin biosynthesis: 3, 6
- glutathione-glutaredoxin redox reactions: 3, 0
- glycolate and glyoxylate degradation I: 2, 2
- NA-F0F1ATPSYN: 2, 5
- PI-ABC-TRANS: 2, 7
- arsenate detoxification III (mycothiol): 2, 5
- arsenate detoxification II: 2, 5
- molybdenum cofactor biosynthesis: 2, 5
- roxarsone degradation I: 2, 5
- PWY-8421: 2, 6
- PWY-8422: 2, 6
- PWY-8423: 2, 6
- PWY2B4Q-9: 2, 6
- glutathione-peroxide redox reactions: 2, 1
- L-glutamine degradation II: 2, 5
- NAD biosynthesis III (from nicotinamide): 2, 1
- NAD salvage pathway IV (from nicotinamide riboside): 2, 1
- L-methionine degradation I (to L-homocysteine): 2, 1
- S-adenosyl-L-methionine biosynthesis: 2, 1
- L-rhamnose degradation II: 2, 1
- L-lactaldehyde degradation (aerobic): 2, 1
- L-malate degradation II: 2, 3
- L-serine degradation: 2, 1
- 2-hydroxypenta-2,4-dienoate degradation: 2, 0
- triethylamine degradation: 2, 0
- 2-deoxy-D-ribose degradation I: 2, 0
- sulfoacetaldehyde degradation IV: 2, 0
- sulfoacetaldehyde degradation I: 2, 2
- sulfolactate degradation II: 2, 2
- L-alanine degradation II (to D-lactate): 2, 3
- L-glutamate biosynthesis II: 2, 5
- L-glutamate degradation V (via hydroxyglutarate): 2, 3
- 4-aminobutanoate degradation V: 2, 3
- L-glutamate degradation X: 2, 5
- L-glutamate degradation XI (reductive Stickland reaction): 2, 3
- L-arabinose degradation III: 2, 2
- D-galacturonate degradation II: 2, 1
- D-glucarate degradation II: 2, 1
- D-glucuronate degradation II: 2, 1
- teichuronic acid biosynthesis (B. subtilis 168): 2, 4
- glycine degradation (Stickland reaction): 2, 2
- adipate biosynthesis: 2, 0
- adipate degradation: 2, 0
- 6-hydroxymethyl-dihydropterin diphosphate biosynthesis III (Chlamydia): 2, 1
- ectoine biosynthesis: 2, 3
- spermidine biosynthesis II: 2, 3
- PWY-6559-2: 2, 3
- norspermidine biosynthesis: 2, 3
- grixazone biosynthesis: 2, 3
- L-methionine biosynthesis IV: 2, 3
- platensimycin biosynthesis: 2, 3
- cremeomycin biosynthesis: 2, 3
- L-asparagine biosynthesis I: 2, 2
- dissimilatory sulfate reduction I (to hydrogen sufide)): 2, 2
- sulfite oxidation III: 2, 2
- assimilatory sulfate reduction III: 2, 2
- selenate reduction: 2, 2
- assimilatory sulfate reduction II: 2, 2
- L-arginine degradation VI (arginase 2 pathway): 2, 1
- PWY-8187: 2, 1
- pyruvate fermentation to lactate: 2, 1
- 4-hydroxyphenylacetate degradation: 2, 1
- D-xylose degradation IV: 2, 2
- glycine biosynthesis IV: 2, 1
- CMP-legionaminate biosynthesis I: 2, 1
- urea degradation I: 2, 2
- crotonyl-CoA/ethylmalonyl-CoA/hydroxybutyryl-CoA cycle (engineered): 2, 2
- glycine biosynthesis I: 2, 1
- CDP-4-dehydro-3,6-dideoxy-D-glucose biosynthesis: 2, 2
- anthranilate degradation III (anaerobic): 2, 1
- anthranilate degradation II (aerobic): 2, 1
- 2-heptyl-3-hydroxy-4(1H)-quinolone biosynthesis: 2, 1
- aurachin RE biosynthesis: 2, 1
- aurachin A, B, C and D biosynthesis: 2, 1
- PRPP biosynthesis: 2, 1
- RIB5PISOM-RXN-PWY: 2, 0
- GAPDHSYNEC-RXN-PWY: 2, 1
- D-galactonate degradation: 2, 1
- mevalonate pathway II (archaea): 2, 0
- mono-trans, poly-cis decaprenyl phosphate biosynthesis: 2, 0
- bisabolene biosynthesis (engineered): 2, 0
- isoprene biosynthesis II (engineered): 2, 0
- mevalonate pathway I: 2, 0
- pyruvate fermentation to butanol II (engineered): 2, 3
- autoinducer AI-2 biosynthesis I: 2, 1
- autoinducer AI-2 biosynthesis II (Vibrio): 2, 1
- S-methyl-5'-thioadenosine degradation II: 2, 1
- 5'-deoxyadenosine degradation I: 2, 1
- alginate degradation: 2, 3
- 2-deoxy-D-glucose 6-phosphate degradation: 2, 3
- 4-aminobenzoate biosynthesis: 2, 3
- L-idonate degradation: 2, 1
- L-lyxose degradation: 2, 2
- L-lysine biosynthesis V: 2, 3
- dTDP-D-forosamine biosynthesis: 2, 4
- dTDP-D-desosamine biosynthesis: 2, 4
- dTDP-3-acetamido-alpha-D-fucose biosynthesis: 2, 4
- dTDP-D-olivose, dTDP-D-oliose and dTDP-D-mycarose biosynthesis: 2, 4
- dTDP-L-olivose biosynthesis: 2, 4
- dTDP-L-mycarose biosynthesis: 2, 4
- dTDP-L-megosamine biosynthesis: 2, 4
- dTDP-D-beta-fucofuranose biosynthesis: 2, 4
- dTDP-N-acetylviosamine biosynthesis: 2, 4
- dTDP-3-acetamido-3,6-dideoxy-alpha-D-glucose biosynthesis: 2, 4
- dTDP-6-deoxy-alpha-D-allose biosynthesis: 2, 4
- dTDP-alpha-D-mycaminose biosynthesis: 2, 4
- dTDP-beta-L-4-epi-vancosamine biosynthesis: 2, 4
- dTDP-beta-L-digitoxose biosynthesis: 2, 4
- dTDP-D-ravidosamine and dTDP-4-acetyl-D-ravidosamine biosynthesis: 2, 4
- glycerol degradation III: 2, 1
- glycine betaine biosynthesis I (Gram-negative bacteria): 2, 1
- choline degradation I: 2, 1
- 1,2-propanediol biosynthesis from lactate (engineered): 2, 3
- biotin biosynthesis from 8-amino-7-oxononanoate II: 2, 2
- biotin biosynthesis from 8-amino-7-oxononanoate III: 2, 2
- thiamine diphosphate biosynthesis II (Bacillus): 2, 1
- thiamine diphosphate biosynthesis I (E. coli): 2, 1
- CMP-3-deoxy-D-manno-octulosonate biosynthesis: 2, 2
- hydroxymethylpyrimidine salvage: 2, 1
- 4-nitrotoluene degradation II: 2, 1
- 4-chloronitrobenzene degradation: 2, 1
- 2-amino-3-carboxymuconate semialdehyde degradation to 2-hydroxypentadienoate: 2, 1
- 2-aminophenol degradation: 2, 1
- 5-aminoimidazole ribonucleotide biosynthesis II: 2, 2
- adenosylcobalamin biosynthesis from adenosylcobinamide-GDP I: 2, 1
- adeninyl adenosylcobamide biosynthesis from adenosylcobinamide-GDP: 2, 1
- 2-methyladeninyl adenosylcobamide biosynthesis from adenosylcobinamide-GDP: 2, 1
- 5-methoxy-6-methylbenzimidazolyl adenosylcobamide biosynthesis from adenosylcobinamide-GDP: 2, 1
- 5-methoxybenzimidazolyl adenosylcobamide biosynthesis from adenosylcobinamide-GDP: 2, 1
- 5-methylbenzimidazolyl adenosylcobamide biosynthesis from adenosylcobinamide-GDP: 2, 1
- 5-hydroxybenzimidazolyl adenosylcobamide biosynthesis from adenosylcobinamide-GDP: 2, 1
- benzimidazolyl adenosylcobamide biosynthesis from adenosylcobinamide-GDP: 2, 1
- Kdo transfer to lipid IVA I: 2, 0
- Kdo transfer to lipid IVA (P. putida): 2, 0
- Kdo transfer to lipid IVA (P. gingivalis): 2, 0
- Kdo transfer to lipid IVA (generic): 2, 0
- Kdo transfer to lipid IVA (Brucella): 2, 0
- Kdo transfer to lipid IVA (H. pylori): 2, 0
- 4-toluenesulfonate degradation I: 2, 1
- benzoyl-CoA degradation III (anaerobic): 2, 2
- D-galactarate degradation I: 2, 2
- cob(II)yrinate a,c-diamide biosynthesis II (late cobalt incorporation): 2, 1
- adenosylcobinamideGDP salvage from cobinamide II: 2, 1
- candicidin biosynthesis: 2, 0
- MQL6-NADH-OXIDO: 2, 1
- polymyxin resistance: 2, 1
- NADH repair (prokaryotes): 2, 1
- NADPH repair (prokaryotes): 2, 1
- succinate fermentation to butanoate: 2, 2
- molybdopterin biosynthesis: 2, 1
- [2Fe-2S] iron-sulfur cluster biosynthesis: 2, 1
- tRNA-uridine 2-thiolation and selenation (bacteria): 2, 1
- bis(guanylyl molybdopterin) cofactor sulfurylation: 2, 1
- cytidylyl molybdenum cofactor sulfurylation: 2, 1
- L-alanine biosynthesis III: 2, 1
- INULIN-DEGRADATION: 2, 63
- (1,4)-beta-D-xylan degradation: 2, 6
- cyanate degradation: 1, 4
- H2CO3-ANHYDRASE: 1, 4
- CO2 fixation into oxaloacetate (anaplerotic): 1, 4
- guadinomine B biosynthesis: 1, 2
- methylglyoxal degradation VII: 1, 1
- L-glutamate degradation I: 1, 2
- ethene biosynthesis IV (engineered): 1, 2
- L-glutamate biosynthesis III: 1, 5
- trans-4-hydroxy-L-proline degradation II: 1, 1
- L-lyxonate degradation: 1, 1
- D-xylose degradation V: 1, 1
- oxalate degradation IV: 1, 2
- superoxide radicals degradation: 1, 1
- UDP-alpha-D-glucuronate biosynthesis (from UDP-glucose): 1, 1
- glycine biosynthesis III: 1, 4
- L-alanine degradation IV: 1, 1
- UDP-N-acetyl-D-galactosamine biosynthesis I: 1, 3
- L-asparagine biosynthesis II: 1, 2
- PWY-8402: 1, 1
- beta-alanine biosynthesis III: 1, 2
- PWY-8419: 1, 2
- putrescine biosynthesis I: 1, 1
- spermidine biosynthesis III: 1, 1
- arginine dependent acid resistance: 1, 1
- L-arginine degradation III (arginine decarboxylase/agmatinase pathway): 1, 1
- D-cycloserine biosynthesis: 1, 1
- formaldehyde oxidation IV (thiol-independent): 1, 1
- L-homophenylalanine biosynthesis: 1, 2
- vancomycin resistance I: 1, 1
- PWY-8274: 1, 1
- 4-aminobutanoate degradation I: 1, 1
- N-methylpyrrolidone degradation: 1, 1
- 4-aminobutanoate degradation II: 1, 1
- nicotine degradation II (pyrrolidine pathway): 1, 1
- jadomycin biosynthesis: 1, 6
- glycerol degradation I: 1, 1
- alginate biosynthesis II (bacterial): 1, 1
- GDP-D-rhamnose biosynthesis: 1, 2
- GDP-6-deoxy-D-talose biosynthesis: 1, 2
- GDP-D-perosamine biosynthesis: 1, 2
- GDP-L-colitose biosynthesis: 1, 2
- GDP-mycosamine biosynthesis: 1, 2
- PWY-8225: 1, 2
- GDP-N-formyl-alpha-D-perosamine biosynthesis: 1, 2
- L-cysteine degradation III: 1, 2
- PWY3: 1, 2
- pyrimidine nucleobases salvage I: 1, 2
- glycerol degradation V: 1, 1
- glycerol degradation II: 1, 1
- cytidine-5'-diphosphate-glycerol biosynthesis: 1, 2
- L-glucose degradation: 1, 0
- L-histidine degradation IV: 1, 1
- imidazole-lactate degradation: 1, 1
- 4-methylphenol degradation to protocatechuate: 1, 1
- CMP-2-keto-3-deoxy-D-glycero-D-galacto-nononate biosynthesis: 1, 1
- PWY3O-1743: 1, 1
- aminopropanol phosphate biosynthesis II: 1, 1
- UDP-beta-L-arabinose biosynthesis I (from UDP-alpha-D-xylose): 1, 1
- acinetobactin biosynthesis: 1, 1
- anguibactin biosynthesis: 1, 1
- vanchrobactin biosynthesis: 1, 1
- myxochelin A and B biosynthesis: 1, 1
- D-arabitol degradation: 1, 1
- xylitol degradation: 1, 1
- tetrahydrofolate salvage from 5,10-methenyltetrahydrofolate: 1, 1
- taurine biosynthesis I: 1, 2
- vitamin B6 degradation: 1, 0
- bacilysin biosynthesis: 1, 1
- chloramphenicol biosynthesis: 1, 2
- 3-dimethylallyl-4-hydroxybenzoate biosynthesis: 1, 1
- beta-(1,4)-mannan degradation: 1, 1
- beta-1,4-D-mannosyl-N-acetyl-D-glucosamine degradation: 1, 1
- ferulate degradation: 1, 1
- L-lysine degradation IV: 1, 1
- L-arabinose degradation V: 1, 1
- phenylethylamine degradation II: 1, 1
- styrene degradation: 1, 1
- phenylethanol degradation: 1, 1
- phenylacetate degradation II (anaerobic): 1, 2
- phenylacetate degradation I (aerobic): 1, 2
- catechol degradation to 2-hydroxypentadienoate II: 1, 1
- protocatechuate degradation III (para-cleavage pathway): 1, 1
- 4-amino-3-hydroxybenzoate degradation: 1, 1
- 2,3-dihydroxybenzoate degradation: 1, 1
- phenylmercury acetate degradation: 1, 1
- PWY-8416: 1, 1
- naphthalene degradation (aerobic): 1, 1
- carbaryl degradation: 1, 1
- 3-dehydroquinate biosynthesis I: 1, 1
- 8-amino-7-oxononanoate biosynthesis III: 1, 4
- 8-amino-7-oxononanoate biosynthesis II: 1, 4
- galactitol degradation: 1, 4
- lactose and galactose degradation I: 1, 4
- fructose degradation: 1, 4
- CMP-8-amino-3,8-dideoxy-D-manno-octulosonate biosynthesis: 1, 1
- tetrahydromethanopterin biosynthesis: 1, 0
- chondroitin sulfate degradation I (bacterial): 1, 1
- 5-aminoimidazole ribonucleotide biosynthesis I: 1, 1
- 2-aminoethylphosphonate degradation II: 1, 1
- 2-aminoethylphosphonate biosynthesis: 1, 1
- L-arginine degradation II (AST pathway): 1, 2
- 2-methylcitrate cycle II: 1, 1
- 2-methylcitrate cycle I: 1, 1
- UDP-N,N'-diacetylbacillosamine biosynthesis: 1, 1
- CMP-diacetamido-8-epilegionaminic acid biosynthesis: 1, 1
- Kdo transfer to lipid IVA II: 1, 0
- Kdo transfer to lipid IVA (Vibrio cholerae serogroup O1 El Tor): 1, 0
- lactose degradation II: 1, 17
- (5R)-carbapenem carboxylate biosynthesis: 1, 2
- proline to cytochrome bo oxidase electron transfer: 1, 2
- cyclohexanol degradation: 1, 1
- nylon-6 oligomer degradation: 1, 1
- ethylbenzene degradation (anaerobic): 1, 2
- 4-aminobenzoate biosynthesis II: 1, 1
- PYR-TO-BUT-NADPH: 1, 1
- toluene degradation to benzoyl-CoA (anaerobic): 1, 1
- L-ascorbate degradation II (bacterial, aerobic): 1, 1
- L-ascorbate degradation I (bacterial, anaerobic): 1, 1
- sulfoacetaldehyde degradation II: 1, 1
- putrescine degradation II: 1, 1
- bryostatin biosynthesis: 1, 5
- pederin biosynthesis: 1, 5
- PWY-8438: 1, 5
- arsenate detoxification III: 1, 1
- L-glutamate biosynthesis V: 1, 1
- pyruvate fermentation to acetone: 1, 0
- pyruvate fermentation to hexanol (engineered): 1, 0
- isopropanol biosynthesis (engineered): 1, 0
- PWY-8189: 1, 0
- PWY-8275: 1, 0
- PYR-ACCOA-FROX: 1, 0
- very long chain fatty acid biosynthesis I: 1, 1
- NADH to cytochrome bo oxidase electron transfer II: 1, 10
- NADH to cytochrome bd oxidase electron transfer II: 1, 10
- nitrate reduction VIIIb (dissimilatory): 1, 10
- L-selenocysteine biosynthesis I (bacteria): 1, 1
- queuosine biosynthesis: 1, 1
- queuosine biosynthesis II (queuine salvage): 1, 1
- queuosine biosynthesis III (queuosine salvage): 1, 1
- tetrapyrrole biosynthesis I (from glutamate): 1, 1
- lipoate biosynthesis and incorporation III (Bacillus): 1, 1
- lipoate biosynthesis and incorporation I: 1, 1
- beta myrcene degradation: 1, 1
- L-galactonate degradation: 1, 1
- D-glucarate degradation I: 1, 1
- 2-deoxy-D-ribose degradation II: 1, 1
- 2-O-alpha-mannosyl-D-glycerate degradation: 1, 1
- creatinine degradation III: 1, 1
- malonate degradation I (biotin-independent): 1, 0
- pyruvate to cytochrome bo oxidase electron transfer: 1, 1
- pyruvate to cytochrome bd oxidase electron transfer: 1, 1
- L-arginine degradation VII (arginase 3 pathway): 1, 1
- L-ornithine degradation I (L-proline biosynthesis): 1, 1
- L-proline biosynthesis II (from arginine): 1, 1
- L-malate degradation I: 1, 1
- taurine biosynthesis II: 1, 1
- dimethylsulfoniopropanoate biosynthesis III (algae and phytoplankton): 1, 1
- PWY-8120: 1, 1
- uracil degradation III: 1, 1
- acetate formation from acetyl-CoA (succinate): 1, 1
- choline degradation III: 1, 1
- 5,6-dimethylbenzimidazole biosynthesis II (anaerobic): 1, 1
- PWY-8095: 1, 1
- PWY-8096: 1, 1
- PWY-8097: 1, 1
- PWY-8431: 1, 0
- D-serine degradation: 1, 0
- L-tryptophan degradation II (via pyruvate): 1, 0
- NADP-RED-FD-NADH: 1, 1
- NA-TRANSLOCATING-RNF: 1, 6
- cellulose and hemicellulose degradation (cellulolosome): 1, 1
- SKATOLE-PWY-GS: 1, 1

Biomass reaction Bacterial Gram-negative biomass reaction: 34.9229 H2O + 0.00338811 TPP + 40.1655 ATP + 0.00338811 NAD + 0.00729445 Fe2+ + 0.00729445 fe3 + 0.00338811 GSH + 0.00338811 NADP + 0.249808 L-Glutamate + 0.249808 L-Glutamine + 0.00338811 CoA + 0.136423 UTP + 0.00338811 FAD + 0.145888 L-Methionine + 0.00338811 S-Adenosyl-L-methionine + 0.204842 L-Serine + 0.00338811 Pyridoxal phosphate + 0.203372 GTP + 0.228824 L-Aspartate + 0.487625 L-Alanine + 0.581552 Glycine + 0.325749 L-Lysine + 0.228824 L-Asparagine + 0.00729445 Sulfate + 0.00338811 Riboflavin + 0.280784 L-Arginine + 0.126318 CTP + 0.0539585 L-Tryptophan + 0.175865 L-Phenylalanine + 0.130899 L-Tyrosine + 0.240815 L-Threonine + 0.0869331 L-Cysteine + 0.00338811 Tetrahydrofolate + 0.00338811 10-Formyltetrahydrofolate + 0.00338811 5-Methyltetrahydrofolate + 0.427671 L-Leucine + 0.0246833 dATP + 0.00338811 Putrescine + 0.0899308 L-Histidine + 0.401691 L-Valine + 0.0254861 dCTP + 0.0254861 dGTP + 0.0246833 TTP + 0.275788 L-Isoleucine + 0.013799 Bactoprenyl diphosphate + 0.00338811 Heme + 0.00729445 Mn2+ + 0.00729445 Zn2+ + 0.209839 L-Proline + 0.00729445 Co2+ + 0.00338811 Spermidine + 0.00338811 ACP + 0.00729445 Ca2+ + 0.00729445 Cu2+ + 0.00729445 K+ + 0.00338811 Menaquinone 8 + 0.00338811 2-Demethylmenaquinone 8 + 0.00729445 Mg + 0.0104044 phosphatidylethanolamine dioctadecanoyl + 0.0104044 Diisoheptadecanoylphosphatidylethanolamine + 0.0104044 Dianteisoheptadecanoylphosphatidylethanolamine + 0.00729445 Cl- + 0.00338811 Calomide + 0.00338811 Siroheme + 0.0104044 Phosphatidylglycerol dioctadecanoyl + 0.0104044 Stearoylcardiolipin (B. subtilis) + 0.0104044 Diisoheptadecanoylphosphatidylglycerol + 0.0104044 Isoheptadecanoylcardiolipin (B. subtilis) + 0.0104044 Dianteisoheptadecanoylphosphatidylglycerol + 0.0104044 Anteisoheptadecanoylcardiolipin (B. subtilis) + 0.013799 core oligosaccharide lipid A + 0.013799 Peptidoglycan polymer (n subunits) => 40 H+ + 39.9927 Phosphate + 40 ADP + 0.731928 PPi + 0.00338811 Dimethylbenzimidazole + 0.00338811 apo-ACP + 0.00338811 Cobinamide + 0.013799 Peptidoglycan polymer (n-1 subunits) + Biomass